E. coli iJR904 (bioasp/meneco-pp): Alanine and Aspartate Metabolism
Organism: an organism or community that the file does not name
7 reactions.
The model file names no subsystems; reactions are grouped by the subsystem or pathway that their identifiers have in BiGG, VMH, KEGG or MetaCyc, so a group may be only a fragment of its pathway.

1. Alanine racemase, EC 5.1.1.1
   ala-L ⇌ ala-D  (cytosol)

2. D-Amino acid dehydrogenase, EC 1.4.99.1
   ala-D + FAD + H2O → Pyruvate + FADH2 + Ammonium  (cytosol)

3. L-alanine transaminase, EC 2.6.1.2
   2-Oxoglutarate + ala-L ⇌ Pyruvate + glu-L  (cytosol)

4. Aspartate transaminase, EC 2.6.1.1
   2-Oxoglutarate + asp-L ⇌ glu-L + Oxaloacetate  (cytosol)

5. L-asparaginase, EC 3.5.1.1, 3.5.1.38, 3.5.5.4
   asn-L + H2O → asp-L + Ammonium  (periplasm)

6. Asparagine synthase (glutamine-hydrolysing), EC 6.3.5.4
   asp-L + ATP C10H12N5O13P3 + gln-L + H2O → H+ + glu-L + Diphosphate + asn-L + AMP C10H12N5O7P  (cytosol)

7. L-aspartase, EC 4.3.1.1
   asp-L → Ammonium + Fumarate  (cytosol)